1282.4634 (emmamglass/Bacterial_Pathogens_GENRE_Database): Cyanoamino acid metabolism
Organism: Staphylococcus epidermidis
3 reactions and 3 genes.
The model file names no subsystems; reactions are grouped by the subsystem or pathway that their identifiers have in BiGG, VMH, KEGG or MetaCyc, so a group may be only a fragment of its pathway.
Identifiers like mfol:DXT68_14260 are KEGG genes, often of other species, which seem to stand in for this genome's matching genes.

reaction | equation | compartment | EC | gene rule | PMID
rxn15343_c: (R)-Prunasin beta-D-glucohydrolase | H2O + (R)-Prunasin ⇌ Mandelonitrile + ALPHA-D-GLUCOSE | cytosol | 3.2.1.118 | mfol:DXT68_14260 | -
rxn15387_c: amygdalin beta-glucosidase | (R)-Prunasin + ALPHA-D-GLUCOSE ⇌ (R)-Amygdalin + H2O | cytosol | 3.2.1.117 | mfol:DXT68_14260 | -
rxn02791_c: (5-Glutamyl)-peptide:amino-acid 5-glutamyltransferase | L-3-Cyanoalanine + L-Glutamate ⇌ gamma-Glutamyl-beta-cyanoalanine + H2O | cytosol | 2.3.2.2 | slg:SLGD_00466 or ser:SERP2103 | -